A KEGG organism pathway
Organism: Helicobacter pylori PeCan18 (Prokaryotes > Bacteria > Campylobacterota > Helicobacter) (part 1 of 2)
The steps and any description are KEGG's general ones. This genome's genes are matched to them by orthology.

Reaction sequence 1
(1) L-Glutamate <=> L-Glutamyl-tRNA(Glu). tRNA(Glu) + L-Glutamate + ATP <=> L-Glutamyl-tRNA(Glu) + Diphosphate + AMP (R05578, EC 6.1.1.17). Catalysed by glutamyl-tRNA synthetase: gltX (HPPC18_02250).
(2) L-Glutamyl-tRNA(Glu) <=> (S)-4-Amino-5-oxopentanoate. L-Glutamyl-tRNA(Glu) + NADPH + H+ <=> (S)-4-Amino-5-oxopentanoate + tRNA(Glu) + NADP+ (R04109, EC 1.2.1.70). Catalysed by glutamyl-tRNA reductase: hemA (HPPC18_01200).
(3) (S)-4-Amino-5-oxopentanoate <=> 5-Aminolevulinate. 5-Aminolevulinate <=> (S)-4-Amino-5-oxopentanoate (R02272, EC 5.4.3.8). Catalysed by glutamate-1-semialdehyde 2,1-aminomutase: HPPC18_01540.
(4) 5-Aminolevulinate <=> Porphobilinogen. 2 5-Aminolevulinate <=> Porphobilinogen + 2 H2O (R00036, EC 4.2.1.24). Catalysed by porphobilinogen synthase: HPPC18_00820.
(5) Porphobilinogen <=> Hydroxymethylbilane. 4 Porphobilinogen + H2O <=> Hydroxymethylbilane + 4 Ammonia (R00084, EC 2.5.1.61). Catalysed by hydroxymethylbilane synthase: hemC (HPPC18_01190).
(6) Hydroxymethylbilane <=> Uroporphyrinogen III. Hydroxymethylbilane <=> Uroporphyrinogen III + H2O (R03165, EC 4.2.1.75). Catalysed by uroporphyrinogen-III synthase: hemD (HPPC18_06085).
(7) Uroporphyrinogen III <=> Coproporphyrinogen III. Uroporphyrinogen III <=> Coproporphyrinogen III + 4 CO2 (R03197, EC 4.1.1.37). Catalysed by uroporphyrinogen decarboxylase: hemE (HPPC18_02910).
(8) Coproporphyrinogen III <=> Protoporphyrinogen IX. Coproporphyrinogen III + 2 S-Adenosyl-L-methionine <=> Protoporphyrinogen IX + 2 CO2 + 2 L-Methionine + 2 5'-Deoxyadenosine (R06895, EC 1.3.98.3). Catalysed by oxygen-independent coproporphyrinogen III oxidase: HPPC18_03220.
(9) Protoporphyrinogen IX => Protoporphyrin. Protoporphyrinogen IX + 3 Acceptor <=> Protoporphyrin + 3 Reduced acceptor (R12605, EC 1.3.99.-). Catalysed by protoporphyrinogen IX oxidase: HPPC18_07175.
(10) Protoporphyrin <=> Heme. Protoporphyrin + Fe2+ <=> Heme + 2 H+ (R00310, EC 4.98.1.1). Catalysed by protoporphyrin/coproporphyrin ferrochelatase: hemH (HPPC18_05335).

Reaction sequence 2
(1) Phosphoenolpyruvate + D-Erythrose 4-phosphate <=> 2-Dehydro-3-deoxy-D-arabino-heptonate 7-phosphate. Phosphoenolpyruvate + D-Erythrose 4-phosphate + H2O <=> 2-Dehydro-3-deoxy-D-arabino-heptonate 7-phosphate + Orthophosphate (R01826, EC 2.5.1.54). Catalysed by 3-deoxy-7-phosphoheptulonate synthase: HPPC18_00675.
(2) 2-Dehydro-3-deoxy-D-arabino-heptonate 7-phosphate <=> 3-Dehydroquinate. 2-Dehydro-3-deoxy-D-arabino-heptonate 7-phosphate <=> 3-Dehydroquinate + Orthophosphate (R03083, EC 4.2.3.4). Catalysed by 3-dehydroquinate synthase: aroB (HPPC18_01415).
(3) 3-Dehydroquinate <=> 3-Dehydroshikimate. 3-Dehydroquinate <=> 3-Dehydroshikimate + H2O (R03084, EC 4.2.1.10). Catalysed by 3-dehydroquinate dehydratase II: HPPC18_02035.
(4) 3-Dehydroshikimate <=> Shikimate. Shikimate + NADP+ <=> 3-Dehydroshikimate + NADPH + H+ (R02413, EC 1.1.1.25). Catalysed by shikimate dehydrogenase: aroE (HPPC18_06235).
(5) Shikimate <=> Shikimate 3-phosphate. ATP + Shikimate <=> ADP + Shikimate 3-phosphate (R02412, EC 2.7.1.71). Catalysed by shikimate kinase: aroK (HPPC18_00795).
(6) Shikimate 3-phosphate <=> 5-O-(1-Carboxyvinyl)-3-phosphoshikimate. Phosphoenolpyruvate + Shikimate 3-phosphate <=> Orthophosphate + 5-O-(1-Carboxyvinyl)-3-phosphoshikimate (R03460, EC 2.5.1.19). Catalysed by 3-phosphoshikimate 1-carboxyvinyltransferase: HPPC18_05200.
(7) 5-O-(1-Carboxyvinyl)-3-phosphoshikimate <=> Chorismate. 5-O-(1-Carboxyvinyl)-3-phosphoshikimate <=> Chorismate + Orthophosphate (R01714, EC 4.2.3.5). Catalysed by chorismate synthase: HPPC18_03210.

Reaction sequence 3
(1) Chorismate <=> Anthranilate. Chorismate + Ammonia <=> Anthranilate + Pyruvate + H2O (R00985, EC 4.1.3.27). Catalysed by anthranilate synthase component I: HPPC18_06415; anthranilate synthase component II: HPPC18_06410. Alternatively: Chorismate + L-Glutamine <=> Anthranilate + Pyruvate + L-Glutamate (R00986, EC 4.1.3.27). Catalysed by anthranilate synthase component I: HPPC18_06415; anthranilate synthase component II: HPPC18_06410.
(2) Anthranilate <=> N-(5-Phospho-D-ribosyl)anthranilate. N-(5-Phospho-D-ribosyl)anthranilate + Diphosphate <=> Anthranilate + 5-Phospho-alpha-D-ribose 1-diphosphate (R01073, EC 2.4.2.18). Catalysed by anthranilate phosphoribosyltransferase: trpD (HPPC18_06405).
(3) N-(5-Phospho-D-ribosyl)anthranilate <=> 1-(2-Carboxyphenylamino)-1-deoxy-D-ribulose 5-phosphate (R03509, EC 5.3.1.24). Catalysed by indole-3-glycerol phosphate synthase / phosphoribosylanthranilate isomerase: HPPC18_06400.
(4) 1-(2-Carboxyphenylamino)-1-deoxy-D-ribulose 5-phosphate <=> Indoleglycerol phosphate. 1-(2-Carboxyphenylamino)-1-deoxy-D-ribulose 5-phosphate <=> Indoleglycerol phosphate + CO2 + H2O (R03508, EC 4.1.1.48). Catalysed by indole-3-glycerol phosphate synthase: HPPC18_01380; indole-3-glycerol phosphate synthase / phosphoribosylanthranilate isomerase: HPPC18_06400.
(5) Indoleglycerol phosphate <=> L-Tryptophan. L-Serine + Indoleglycerol phosphate <=> L-Tryptophan + D-Glyceraldehyde 3-phosphate + H2O (R02722, EC 4.2.1.20). Catalysed by tryptophan synthase alpha chain: trpA (HPPC18_06390); tryptophan synthase beta chain: HPPC18_06395.

Reaction sequence 4
(1) L-Aspartate <=> 4-Phospho-L-aspartate. ATP + L-Aspartate <=> ADP + 4-Phospho-L-aspartate (R00480, EC 2.7.2.4). Catalysed by aspartate kinase: HPPC18_06115.
(2) 4-Phospho-L-aspartate <=> L-Aspartate 4-semialdehyde. L-Aspartate 4-semialdehyde + Orthophosphate + NADP+ <=> 4-Phospho-L-aspartate + NADPH + H+ (R02291, EC 1.2.1.11). Catalysed by aspartate-semialdehyde dehydrogenase: HPPC18_05925.
(3) L-Aspartate 4-semialdehyde <=> L-Homoserine. L-Homoserine + NAD+ <=> L-Aspartate 4-semialdehyde + NADH + H+ (R01773, EC 1.1.1.3). Catalysed by homoserine dehydrogenase: HPPC18_04060. Alternatively: L-Homoserine + NADP+ <=> L-Aspartate 4-semialdehyde + NADPH + H+ (R01775, EC 1.1.1.3). Catalysed by homoserine dehydrogenase: HPPC18_04060.
(4) L-Homoserine <=> O-Phospho-L-homoserine. ATP + L-Homoserine <=> ADP + O-Phospho-L-homoserine (R01771, EC 2.7.1.39). Catalysed by homoserine kinase: HPPC18_01980.
(5) O-Phospho-L-homoserine <=> L-Threonine. O-Phospho-L-homoserine + H2O <=> L-Threonine + Orthophosphate (R01466, EC 4.2.3.1). Catalysed by threonine synthase: HPPC18_00510.

Reaction sequence 5
(1) L-Serine <=> O-Acetyl-L-serine. L-Serine + Acetyl-CoA <=> O-Acetyl-L-serine + CoA (R00586, EC 2.3.1.30). Catalysed by serine O-acetyltransferase: HPPC18_06030.
(2) O-Acetyl-L-serine + Hydrogen sulfide <=> L-Cysteine. O-Acetyl-L-serine + Hydrogen sulfide <=> L-Cysteine + Acetate (R00897, EC 2.5.1.47). Catalysed by cysteine synthase: HPPC18_00555.

Reaction sequence 6 (genes listed for only part of it)
(1) GTP <=> 2,5-Diamino-6-(5-phospho-D-ribosylamino)pyrimidin-4(3H)-one. GTP + 4 H2O <=> Formate + 2,5-Diamino-6-(5-phospho-D-ribosylamino)pyrimidin-4(3H)-one + 2 Orthophosphate (R00425, EC 3.5.4.25). Catalysed by GTP cyclohydrolase II: ribA (HPPC18_03960); 3,4-dihydroxy 2-butanone 4-phosphate synthase / GTP cyclohydrolase II: HPPC18_03970.
(2) 2,5-Diamino-6-(5-phospho-D-ribosylamino)pyrimidin-4(3H)-one <=> 5-Amino-6-(5'-phosphoribosylamino)uracil. 2,5-Diamino-6-(5-phospho-D-ribosylamino)pyrimidin-4(3H)-one + H2O <=> 5-Amino-6-(5'-phosphoribosylamino)uracil + Ammonia (R03459, EC 3.5.4.26). Catalysed by diaminohydroxyphosphoribosylaminopyrimidine deaminase / 5-amino-6-(5-phosphoribosylamino)uracil reductase: HPPC18_07075.
(3) 5-Amino-6-(5'-phosphoribosylamino)uracil <=> 5-Amino-6-(5'-phospho-D-ribitylamino)uracil. 5-Amino-6-(5'-phospho-D-ribitylamino)uracil + NADP+ <=> 5-Amino-6-(5'-phosphoribosylamino)uracil + NADPH + H+ (R03458, EC 1.1.1.193). Catalysed by diaminohydroxyphosphoribosylaminopyrimidine deaminase / 5-amino-6-(5-phosphoribosylamino)uracil reductase: HPPC18_07075.
(4) 5-Amino-6-(5'-phospho-D-ribitylamino)uracil <=> 5-Amino-6-(1-D-ribitylamino)uracil. Reaction R07280. No gene is listed for this step.
(5) New starting compound: D-Ribulose 5-phosphate <=> L-3,4-Dihydroxybutan-2-one 4-phosphate. D-Ribulose 5-phosphate <=> L-3,4-Dihydroxybutan-2-one 4-phosphate + Formate (R07281, EC 4.1.99.12). Catalysed by 3,4-dihydroxy 2-butanone 4-phosphate synthase / GTP cyclohydrolase II: HPPC18_03970.
(6) 5-Amino-6-(1-D-ribitylamino)uracil + L-3,4-Dihydroxybutan-2-one 4-phosphate <=> 6,7-Dimethyl-8-(D-ribityl)lumazine. 5-Amino-6-(1-D-ribitylamino)uracil + L-3,4-Dihydroxybutan-2-one 4-phosphate <=> 6,7-Dimethyl-8-(D-ribityl)lumazine + 2 H2O + Orthophosphate (R04457, EC 2.5.1.78). Catalysed by 6,7-dimethyl-8-ribityllumazine synthase: ribH (HPPC18_00010).
(7) 6,7-Dimethyl-8-(D-ribityl)lumazine <=> Riboflavin. 2 6,7-Dimethyl-8-(D-ribityl)lumazine <=> Riboflavin + 5-Amino-6-(1-D-ribitylamino)uracil (R00066, EC 2.5.1.9). Catalysed by riboflavin synthase: HPPC18_07895.
(8) Riboflavin <=> FMN. ATP + Riboflavin <=> ADP + FMN (R00549, EC 2.7.1.26). Catalysed by riboflavin kinase / FMN adenylyltransferase: HPPC18_01795.
(9) FMN <=> FAD. ATP + FMN <=> Diphosphate + FAD (R00161, EC 2.7.7.2). Catalysed by riboflavin kinase / FMN adenylyltransferase: HPPC18_01795.

Reaction sequence 7 (genes listed for only part of it)
(1) D-Glyceraldehyde 3-phosphate + Pyruvate <=> 1-Deoxy-D-xylulose 5-phosphate. Pyruvate + D-Glyceraldehyde 3-phosphate <=> 1-Deoxy-D-xylulose 5-phosphate + CO2 (R05636, EC 2.2.1.7). Catalysed by 1-deoxy-D-xylulose-5-phosphate synthase: HPPC18_01745.
(2) 1-Deoxy-D-xylulose 5-phosphate <=> 2-C-Methyl-D-erythritol 4-phosphate. 2-C-Methyl-D-erythritol 4-phosphate + NADP+ <=> 1-Deoxy-D-xylulose 5-phosphate + NADPH + H+ (R05688, EC 1.1.1.267). Catalysed by 1-deoxy-D-xylulose-5-phosphate reductoisomerase: HPPC18_01075.
(3) 2-C-Methyl-D-erythritol 4-phosphate <=> 4-(Cytidine 5'-diphospho)-2-C-methyl-D-erythritol. 2-C-Methyl-D-erythritol 4-phosphate + CTP <=> 4-(Cytidine 5'-diphospho)-2-C-methyl-D-erythritol + Diphosphate (R05633, EC 2.7.7.60). Catalysed by 2-C-methyl-D-erythritol 4-phosphate cytidylyltransferase / 2-C-methyl-D-erythritol 2,4-cyclodiphosphate synthase: ispDF (HPPC18_02120).
(4) 4-(Cytidine 5'-diphospho)-2-C-methyl-D-erythritol <=> 2-Phospho-4-(cytidine 5'-diphospho)-2-C-methyl-D-erythritol. 4-(Cytidine 5'-diphospho)-2-C-methyl-D-erythritol + ATP <=> 2-Phospho-4-(cytidine 5'-diphospho)-2-C-methyl-D-erythritol + ADP (R05634, EC 2.7.1.148). Catalysed by 4-diphosphocytidyl-2-C-methyl-D-erythritol kinase: HPPC18_07390.
(5) 2-Phospho-4-(cytidine 5'-diphospho)-2-C-methyl-D-erythritol <=> 2-C-Methyl-D-erythritol 2,4-cyclodiphosphate. 2-Phospho-4-(cytidine 5'-diphospho)-2-C-methyl-D-erythritol <=> 2-C-Methyl-D-erythritol 2,4-cyclodiphosphate + CMP (R05637, EC 4.6.1.12). Catalysed by 2-C-methyl-D-erythritol 4-phosphate cytidylyltransferase / 2-C-methyl-D-erythritol 2,4-cyclodiphosphate synthase: ispDF.
(6) 2-C-Methyl-D-erythritol 2,4-cyclodiphosphate <=> 1-Hydroxy-2-methyl-2-butenyl 4-diphosphate. 2-C-Methyl-D-erythritol 2,4-cyclodiphosphate + 2 Reduced ferredoxin <=> 1-Hydroxy-2-methyl-2-butenyl 4-diphosphate + H2O + 2 Oxidized ferredoxin (R08689, EC 1.17.7.1). Catalysed by (E)-4-hydroxy-3-methylbut-2-enyl-diphosphate synthase: ispG (HPPC18_03010). Alternatively: 1-Hydroxy-2-methyl-2-butenyl 4-diphosphate + H2O + Oxidized flavodoxin <=> 2-C-Methyl-D-erythritol 2,4-cyclodiphosphate + Reduced flavodoxin (R10859, EC 1.17.7.3). Catalysed by (E)-4-hydroxy-3-methylbut-2-enyl-diphosphate synthase: ispG.
(7) 1-Hydroxy-2-methyl-2-butenyl 4-diphosphate <=> Isopentenyl diphosphate. 1-Hydroxy-2-methyl-2-butenyl 4-diphosphate + 2 Reduced ferredoxin + 2 H+ <=> Isopentenyl diphosphate + 2 Oxidized ferredoxin + H2O (R05884, EC 1.17.7.4). Catalysed by 4-hydroxy-3-methylbut-2-en-1-yl diphosphate reductase: ispH (HPPC18_05205).
(8) Isopentenyl diphosphate <=> Dimethylallyl diphosphate. Reaction R01123. No gene is listed for this step.

Reaction sequence 8 (genes listed for only part of it)
(1) L-Aspartate <=> 4-Phospho-L-aspartate. Reaction R00480 (HPPC18_06115), as in step 1 of reaction sequence 4.
(2) 4-Phospho-L-aspartate <=> L-Aspartate 4-semialdehyde. Reaction R02291 (HPPC18_05925), as in step 2 of reaction sequence 4.
(3) L-Aspartate 4-semialdehyde <=> (2S,4S)-4-Hydroxy-2,3,4,5-tetrahydrodipicolinate. L-Aspartate 4-semialdehyde + Pyruvate <=> (2S,4S)-4-Hydroxy-2,3,4,5-tetrahydrodipicolinate + H2O (R10147, EC 4.3.3.7). Catalysed by 4-hydroxy-tetrahydrodipicolinate synthase: HPPC18_02150.
(4) (2S,4S)-4-Hydroxy-2,3,4,5-tetrahydrodipicolinate <=> 2,3,4,5-Tetrahydrodipicolinate. 2,3,4,5-Tetrahydrodipicolinate + NAD+ + H2O <=> (2S,4S)-4-Hydroxy-2,3,4,5-tetrahydrodipicolinate + NADH + H+ (R04198, EC 1.17.1.8). Catalysed by 4-hydroxy-tetrahydrodipicolinate reductase: HPPC18_02430. Alternatively: 2,3,4,5-Tetrahydrodipicolinate + NADP+ + H2O <=> (2S,4S)-4-Hydroxy-2,3,4,5-tetrahydrodipicolinate + NADPH + H+ (R04199, EC 1.17.1.8). Catalysed by 4-hydroxy-tetrahydrodipicolinate reductase: HPPC18_02430.
(5) 2,3,4,5-Tetrahydrodipicolinate <=> LL-2,6-Diaminoheptanedioate. Reaction R07613. No gene is listed for this step.
(6) LL-2,6-Diaminoheptanedioate <=> meso-2,6-Diaminoheptanedioate (R02735, EC 5.1.1.7). Catalysed by diaminopimelate epimerase: dapF (HPPC18_02715).
(7) meso-2,6-Diaminoheptanedioate <=> L-Lysine. meso-2,6-Diaminoheptanedioate <=> L-Lysine + CO2 (R00451, EC 4.1.1.20). Catalysed by diaminopimelate decarboxylase: HPPC18_01450.

Reaction sequence 9 (genes listed for only part of it)
(1) Pyruvate <=> (S)-2-Acetolactate. Reaction R00226. No gene is listed for this step.
(2) (S)-2-Acetolactate <=> 3-Hydroxy-3-methyl-2-oxobutanoic acid (R05071, EC 1.1.1.86). Catalysed by ketol-acid reductoisomerase: HPPC18_01670.
(3) 3-Hydroxy-3-methyl-2-oxobutanoic acid <=> (R)-2,3-Dihydroxy-3-methylbutanoate. (R)-2,3-Dihydroxy-3-methylbutanoate + NADP+ <=> 3-Hydroxy-3-methyl-2-oxobutanoic acid + NADPH + H+ (R04440, EC 1.1.1.86). Catalysed by ketol-acid reductoisomerase: HPPC18_01670.
Alternative to steps 2-3: (S)-2-Acetolactate => (R)-2,3-Dihydroxy-3-methylbutanoate. (R)-2,3-Dihydroxy-3-methylbutanoate + NADP+ <=> (S)-2-Acetolactate + NADPH + H+ (R04439, EC 1.1.1.86). Catalysed by ketol-acid reductoisomerase: HPPC18_01670.
(4) (R)-2,3-Dihydroxy-3-methylbutanoate <=> 3-Methyl-2-oxobutanoic acid. Reaction R04441. No gene is listed for this step.
(5) 3-Methyl-2-oxobutanoic acid <=> L-Valine. L-Valine + 2-Oxoglutarate <=> 3-Methyl-2-oxobutanoic acid + L-Glutamate (R01214, EC 2.6.1.42). Catalysed by branched-chain amino acid aminotransferase: HPPC18_07260.
(6) New starting compound: 2-Oxobutanoate <=> (S)-2-Aceto-2-hydroxybutanoate. Reaction R08648. No gene is listed for this step.
(7) (S)-2-Aceto-2-hydroxybutanoate <=> (R)-3-Hydroxy-3-methyl-2-oxopentanoate (R05069, EC 1.1.1.86). Catalysed by ketol-acid reductoisomerase: HPPC18_01670.
(8) (R)-3-Hydroxy-3-methyl-2-oxopentanoate <=> (R)-2,3-Dihydroxy-3-methylpentanoate. (R)-2,3-Dihydroxy-3-methylpentanoate + NADP+ <=> (R)-3-Hydroxy-3-methyl-2-oxopentanoate + NADPH + H+ (R05068, EC 1.1.1.86). Catalysed by ketol-acid reductoisomerase: HPPC18_01670.
(9) (R)-2,3-Dihydroxy-3-methylpentanoate <=> (S)-3-Methyl-2-oxopentanoic acid. Reaction R05070. No gene is listed for this step.
(10) (S)-3-Methyl-2-oxopentanoic acid <=> L-Isoleucine. L-Isoleucine + 2-Oxoglutarate <=> (S)-3-Methyl-2-oxopentanoic acid + L-Glutamate (R02199, EC 2.6.1.42). Catalysed by branched-chain amino acid aminotransferase: HPPC18_07260.

Reaction sequence 10 (genes listed for only part of it)
(1) L-Valine <=> 3-Methyl-2-oxobutanoic acid. Reaction R01214 (HPPC18_07260), as in step 5 of reaction sequence 9.
(2) 3-Methyl-2-oxobutanoic acid <=> 2-Dehydropantoate. 5,10-Methylenetetrahydrofolate + 3-Methyl-2-oxobutanoic acid + H2O <=> Tetrahydrofolate + 2-Dehydropantoate (R01226, EC 2.1.2.11). Catalysed by 3-methyl-2-oxobutanoate hydroxymethyltransferase: panB (HPPC18_01940).
(3) 2-Dehydropantoate <=> (R)-Pantoate. Reaction R02472. No gene is listed for this step.
(4) New starting compound: L-Aspartate <=> beta-Alanine. L-Aspartate <=> beta-Alanine + CO2 (R00489, EC 4.1.1.11). Catalysed by aspartate 1-decarboxylase: HPPC18_00155.
(5) (R)-Pantoate + beta-Alanine <=> Pantothenate. ATP + (R)-Pantoate + beta-Alanine <=> AMP + Diphosphate + Pantothenate (R02473, EC 6.3.2.1). Catalysed by pantoate--beta-alanine ligase: panC (HPPC18_00030).

Reaction sequence 11 (genes listed for only part of it)
(1) Dimethylallyl diphosphate + Isopentenyl diphosphate <=> Geranyl diphosphate. Dimethylallyl diphosphate + Isopentenyl diphosphate <=> Diphosphate + Geranyl diphosphate (R01658, EC 2.5.1.1). Catalysed by farnesyl diphosphate synthase: HPPC18_04565.
(2) Geranyl diphosphate + Isopentenyl diphosphate <=> trans,trans-Farnesyl diphosphate. Geranyl diphosphate + Isopentenyl diphosphate <=> Diphosphate + trans,trans-Farnesyl diphosphate (R02003, EC 2.5.1.10). Catalysed by farnesyl diphosphate synthase: HPPC18_04565.
(3) trans,trans-Farnesyl diphosphate + Isopentenyl diphosphate <=> Geranylgeranyl diphosphate. Reaction R02061. No gene is listed for this step.

Further reactions
Acetyl-CoA <=> Acetoacetyl-CoA. 2 Acetyl-CoA <=> CoA + Acetoacetyl-CoA (R00238, EC 2.3.1.9). Catalysed by acetyl-CoA C-acetyltransferase: HPPC18_03410.
trans-Anhydromevalonate 5-phosphate <=> Isopentenyl phosphate. trans-Anhydromevalonate 5-phosphate <=> Isopentenyl phosphate + CO2 (R12895, EC 4.1.1.126). Catalysed by flavin prenyltransferase: HPPC18_07215.
Glycolate + Oxygen <=> Glyoxylate + Hydrogen peroxide (R00475, EC 1.1.3.15). Catalysed by glycolate dehydrogenase FAD-linked subunit: HPPC18_02425.
Hydrogen peroxide <=> Oxygen. 2 Hydrogen peroxide <=> Oxygen + 2 H2O (R00009, EC 1.11.1.6). Catalysed by catalase: HPPC18_02305, HPPC18_04305.
Glycine <=> L-Serine. 5,10-Methylenetetrahydrofolate + Glycine + H2O <=> Tetrahydrofolate + L-Serine (R00945, EC 2.1.2.1). Catalysed by glycine hydroxymethyltransferase: HPPC18_00915.
Demethylmenaquinol <=> Menaquinol. Demethylmenaquinol + S-Adenosyl-L-methionine <=> Menaquinol + S-Adenosyl-L-homocysteine (R09736, EC 2.1.1.163). Catalysed by demethylmenaquinone methyltransferase / 2-methoxy-6-polyprenyl-1,4-benzoquinol methylase: ubiE (HPPC18_07180).
4-Hydroxybenzoate + all-trans-Polyprenyl diphosphate <=> 4-Hydroxy-3-polyprenylbenzoate. all-trans-Polyprenyl diphosphate + 4-Hydroxybenzoate <=> 4-Hydroxy-3-polyprenylbenzoate + Diphosphate (R05000, EC 2.5.1.39). Catalysed by 4-hydroxybenzoate polyprenyltransferase: ubiA (HPPC18_06800).
4-Hydroxy-3-polyprenylbenzoate <=> 2-Polyprenylphenol. 2-Polyprenylphenol + CO2 <=> 4-Hydroxy-3-polyprenylbenzoate (R04985, EC 4.1.1.98). Catalysed by 4-hydroxy-3-polyprenylbenzoate decarboxylase: HPPC18_05225; flavin prenyltransferase: HPPC18_07215.
2-Methoxy-6-all-trans-polyprenyl-1,4-benzoquinol <=> 5-Methoxy-2-methyl-3-(all-trans-polyprenyl)benzene-1,4-diol. S-Adenosyl-L-methionine + 2-Methoxy-6-all-trans-polyprenyl-1,4-benzoquinol <=> S-Adenosyl-L-homocysteine + 5-Methoxy-2-methyl-3-(all-trans-polyprenyl)benzene-1,4-diol (R09737, EC 2.1.1.201). Catalysed by demethylmenaquinone methyltransferase / 2-methoxy-6-polyprenyl-1,4-benzoquinol methylase: ubiE.
D-Mannose 6-phosphate <=> D-Mannose 1-phosphate (R01818, EC 5.4.2.8). Catalysed by phosphomannomutase / phosphoglucomutase: HPPC18_06365.
D-Mannose 1-phosphate <=> GDP-mannose. GTP + D-Mannose 1-phosphate <=> Diphosphate + GDP-mannose (R00885, EC 2.7.7.13). Catalysed by mannose-1-phosphate guanylyltransferase: HPPC18_00195.
Anthraniloyl-CoA <=> 2-Methylquinolin-4-ol. Anthraniloyl-CoA + 2 Malonyl-CoA <=> 2-Methylquinolin-4-ol + 3 CO2 + 3 CoA (R12049, EC 2.3.1.-). Catalysed by acyl carrier protein: acpP (HPPC18_02680).
Indoleglycerol phosphate <=> Indole. Indoleglycerol phosphate <=> Indole + D-Glyceraldehyde 3-phosphate (R02340, EC 4.2.1.20). Catalysed by tryptophan synthase alpha chain: trpA; tryptophan synthase beta chain: HPPC18_06395.
L-Methionine <=> S-Adenosyl-L-methionine. Orthophosphate + Diphosphate + S-Adenosyl-L-methionine <=> ATP + L-Methionine + H2O (R00177, EC 2.5.1.6). Catalysed by S-adenosylmethionine synthetase: HPPC18_00980.
Acetyl-CoA + Oxaloacetate <=> Citrate. Citrate + CoA <=> Acetyl-CoA + H2O + Oxaloacetate (R00351, EC 2.3.3.1). Catalysed by citrate synthase: gltA (HPPC18_00115).
Citrate <=> cis-Aconitate. Citrate <=> cis-Aconitate + H2O (R01325, EC 4.2.1.3). Catalysed by aconitate hydratase 2 / 2-methylisocitrate dehydratase: HPPC18_03855.
cis-Aconitate <=> Isocitrate. Isocitrate <=> cis-Aconitate + H2O (R01900, EC 4.2.1.3). Catalysed by aconitate hydratase 2 / 2-methylisocitrate dehydratase: HPPC18_03855.
Ammonia <=> L-Glutamine. ATP + L-Glutamate + Ammonia <=> ADP + Orthophosphate + L-Glutamine (R00253, EC 6.3.1.2). Catalysed by glutamine synthetase: HPPC18_02440.
L-Glutamine <=> Carbamoyl phosphate. 2 ATP + L-Glutamine + HCO3- + H2O <=> 2 ADP + Orthophosphate + L-Glutamate + Carbamoyl phosphate (R00575, EC 6.3.5.5). Catalysed by carbamoyl-phosphate synthase large subunit: carB (HPPC18_04515); carbamoyl-phosphate synthase small subunit: HPPC18_06160.
Chorismate <=> Prephenate (R01715, EC 5.4.99.5). Catalysed by chorismate mutase: HPPC18_01455.
Phenylpyruvate <=> L-Phenylalanine. L-Phenylalanine + 2-Oxoglutarate <=> Phenylpyruvate + L-Glutamate (R00694, EC 2.6.1.1). Catalysed by aspartate aminotransferase: HPPC18_03260.

Name of this pathway: Biosynthesis of secondary metabolites - Helicobacter pylori PeCan18
KEGG pathway hca01110
Class: Pathway map
